Alanine, aspartate and glutamate metabolism in an organism or community that the file does not name
Subsystem of AAA028I14_SEED_model (joshamilton/Hamilton_acI_2017), a genome-scale metabolic model of an organism or community that the file does not name. It holds 6 reactions and 7 genes.
The model file names no subsystems; reactions are grouped by the subsystem or pathway that their identifiers have in BiGG, VMH, KEGG or MetaCyc, so a group may be only a fragment of its pathway.

reaction | equation | compartment | EC | gene rule | PMID
N-(L-Argininosuccinate) arginie-lyase | L-Argininosuccinate <-> Fumarate + L-Arginine | cytosol_0 | 4.3.2.1 | AAA028I14_CDS_1162 | -
L-Glutamate:ammonia ligase (ADP-forming) | ATP + NH3 + L-Glutamate -> H+ + Phosphate + L-Glutamine + ADP | cytosol_0 | 6.3.1.2 | AAA028I14_CDS_1261 or AAA028I14_CDS_837 | -
L-Glutamate:NADP+ oxidoreductase (transaminating) | NADP + 2 L-Glutamate <-> H+ + 2-Oxoglutarate + L-Glutamine + NADPH | cytosol_0 | 1.4.1.13 | AAA028I14_CDS_1110 and AAA028I14_CDS_1109 | -
L-Glutamate:NADP+ oxidoreductase (deaminating) | NADP + H2O + L-Glutamate <-> H+ + NH3 + 2-Oxoglutarate + NADPH | cytosol_0 | 1.4.1.4 | AAA028I14_CDS_1003 | -
L-Glutamate:NAD+ oxidoreductase (deaminating) | H2O + NAD + L-Glutamate <-> H+ + NH3 + NADH + 2-Oxoglutarate | cytosol_0 | 1.4.1.4 | AAA028I14_CDS_1003 | -
L-Alanine:NAD+ oxidoreductase (deaminating) | H2O + NAD + L-Alanine <-> H+ + Pyruvate + NH3 + NADH | cytosol_0 | 1.4.1.1 | AAA028I14_CDS_1595 | -